One subsystem of Bordetella_SEED_model (cristalzucsd/Achromobacter_xylosoxidans), a genome-scale metabolic model of Achromobacter: 3 reactions and 3 genes.
The model file names no subsystems; reactions are grouped by the subsystem or pathway that their identifiers have in BiGG, VMH, KEGG or MetaCyc, so a group may be only a fragment of its pathway.

1. R05649, EC 1.2.1.-
   H2O + NAD + 1-Hydroxy-2-naphthaldehyde <=> 2 H+ + NADH + 1-Hydroxy-2-naphthoate  (cytosol_0)
   Genes: fig or 222.273.peg.2160
   Note: PROTEIN_ASSOCIATION:fig|222.273.peg.2160

2. benzene 1 4 dicarboxylate NADH oxygen oxidoreductase 1 2 hydroxylating, EC 1.14.12.15
   H+ + NADH + O2 + Terephthalate <=> NAD + Terephthalate-1,2-cis-dihydrodiol  (cytosol_0)
   Genes: fig or 222.273.peg.2299
   Note: PROTEIN_ASSOCIATION:fig|222.273.peg.2299

3. 2 formylbenzoate NAD plus oxidoreductase, EC 1.2.1.78
   H2O + NAD + o-Formylbenzoic acid <=> 2 H+ + NADH + Phthalate  (cytosol_0)
   Genes: fig or 222.273.peg.2160
   Note: PROTEIN_ASSOCIATION:fig|222.273.peg.2160

Subsystem: Polycyclic aromatic hydrocarbon degradation